Biosynthesis of cofactors - Paraburkholderia largidicola (part 1 of 2)
KEGG pathway plad01240
Organism: Paraburkholderia largidicola (Prokaryotes > Bacteria > Betaproteobacteria > Paraburkholderia)
The steps and any description are KEGG's general ones. This genome's genes are matched to them by orthology.
Only part of this genome's gene assignments is listed here.
Class: Pathway map

[Cobalamin biosynthesis, cobyrinate a,c-diamide => cobalamin (module M00122, complete in this genome)]
1) Cob(II)yrinate a,c diamide => Adenosyl cobyrinate a,c diamide. 2 ATP + 2 Cob(II)yrinate a,c diamide + [Reduced NADPH---hemoprotein reductase] <=> 2 Triphosphate + 2 Adenosyl cobyrinate a,c diamide + [Oxidized NADPH---hemoprotein reductase] (R12184, EC 2.5.1.17). Catalysed by cob(I)alamin adenosyltransferase: cobO (PPGU16_35130).
2) Adenosyl cobyrinate a,c diamide => Adenosyl cobyrinate hexaamide. Adenosyl cobyrinate a,c diamide + 4 L-Glutamine + 4 ATP + 4 H2O <=> Adenosyl cobyrinate hexaamide + 4 L-Glutamate + 4 Orthophosphate + 4 ADP (R05225, EC 6.3.5.10). Catalysed by adenosylcobyric acid synthase: cobQ (PPGU16_23970).
3) Adenosyl cobyrinate hexaamide => Adenosyl cobinamide. ATP + Adenosyl cobyrinate hexaamide + (R)-1-Aminopropan-2-ol <=> ADP + Orthophosphate + Adenosyl cobinamide (R07302, EC 6.3.1.10). Catalysed by cobalamin biosynthesis protein CobC: cobC (PPGU16_24000); adenosylcobinamide-phosphate synthase: cobD_1 (PPGU16_08450), cobD_2 (PPGU16_23990).
4) Adenosyl cobinamide => Adenosyl cobinamide phosphate. Adenosyl cobinamide + ATP <=> Adenosyl cobinamide phosphate + ADP (R05221, EC 2.7.1.156). Catalysed by adenosylcobinamide kinase / adenosylcobinamide-phosphate guanylyltransferase: cobU (PPGU16_23980). Alternatively: Adenosyl cobinamide + GTP <=> Adenosyl cobinamide phosphate + GDP (R06558, EC 2.7.1.156). Catalysed by adenosylcobinamide kinase / adenosylcobinamide-phosphate guanylyltransferase: cobU.
- Alternative to steps 3-4: Adenosyl cobyrinate hexaamide => Adenosyl cobinamide phosphate. Adenosyl cobyrinate hexaamide + D-1-Aminopropan-2-ol O-phosphate + ATP <=> Adenosyl cobinamide phosphate + ADP + Orthophosphate (R06529, EC 6.3.1.10). Catalysed by cobalamin biosynthesis protein CobC: cobC; adenosylcobinamide-phosphate synthase: cobD_1, cobD_2.
5) Adenosyl cobinamide phosphate => Adenosine-GDP-cobinamide. Adenosyl cobinamide phosphate + GTP <=> Adenosine-GDP-cobinamide + Diphosphate (R05222, EC 2.7.7.62). Catalysed by adenosylcobinamide kinase / adenosylcobinamide-phosphate guanylyltransferase: cobU.
6) New starting compound: Dimethylbenzimidazole => N1-(5-Phospho-alpha-D-ribosyl)-5,6-dimethylbenzimidazole. Nicotinate D-ribonucleotide + Dimethylbenzimidazole <=> Nicotinate + N1-(5-Phospho-alpha-D-ribosyl)-5,6-dimethylbenzimidazole + H+ (R04148, EC 2.4.2.21). Catalysed by nicotinate-nucleotide--dimethylbenzimidazole phosphoribosyltransferase: cobT (PPGU16_24040).
7) N1-(5-Phospho-alpha-D-ribosyl)-5,6-dimethylbenzimidazole => alpha-Ribazole. N1-(5-Phospho-alpha-D-ribosyl)-5,6-dimethylbenzimidazole + H2O <=> alpha-Ribazole + Orthophosphate (R04594, EC 3.1.3.73). Catalysed by alpha-ribazole phosphatase: PPGU16_24020.
8) Adenosine-GDP-cobinamide + alpha-Ribazole => Cobamide coenzyme. Cobamide coenzyme + GMP <=> Adenosine-GDP-cobinamide + alpha-Ribazole (R05223, EC 2.7.8.26). Catalysed by adenosylcobinamide-GDP ribazoletransferase: cobS (PPGU16_24030).

[Heme biosynthesis, plants and bacteria, glutamate => heme (module M00121, complete in this genome)]
1) L-Glutamate => L-Glutamyl-tRNA(Glu). tRNA(Glu) + L-Glutamate + ATP <=> L-Glutamyl-tRNA(Glu) + Diphosphate + AMP (R05578, EC 6.1.1.17). Catalysed by glutamyl-tRNA synthetase: gltX (PPGU16_12310).
2) L-Glutamyl-tRNA(Glu) => (S)-4-Amino-5-oxopentanoate. L-Glutamyl-tRNA(Glu) + NADPH + H+ <=> (S)-4-Amino-5-oxopentanoate + tRNA(Glu) + NADP+ (R04109, EC 1.2.1.70). Catalysed by glutamyl-tRNA reductase: hemA (PPGU16_28680).
3) (S)-4-Amino-5-oxopentanoate => 5-Aminolevulinate. 5-Aminolevulinate <=> (S)-4-Amino-5-oxopentanoate (R02272, EC 5.4.3.8). Catalysed by glutamate-1-semialdehyde 2,1-aminomutase: hemL_1 (PPGU16_06830), hemL_2 (PPGU16_39360).
4) 5-Aminolevulinate => Porphobilinogen. 2 5-Aminolevulinate <=> Porphobilinogen + 2 H2O (R00036, EC 4.2.1.24). Catalysed by porphobilinogen synthase: hemB (PPGU16_29630).
5) Porphobilinogen => Hydroxymethylbilane. 4 Porphobilinogen + H2O <=> Hydroxymethylbilane + 4 Ammonia (R00084, EC 2.5.1.61). Catalysed by hydroxymethylbilane synthase: hemC (PPGU16_23720).
6) Hydroxymethylbilane => Uroporphyrinogen III. Reaction R03165.
7) Uroporphyrinogen III => Coproporphyrinogen III. Uroporphyrinogen III <=> Coproporphyrinogen III + 4 CO2 (R03197, EC 4.1.1.37). Catalysed by uroporphyrinogen decarboxylase: hemE (PPGU16_32150).
8) Coproporphyrinogen III => Protoporphyrinogen IX. Coproporphyrinogen III + Oxygen <=> Protoporphyrinogen IX + 2 CO2 + 2 H2O (R03220, EC 1.3.3.3). Catalysed by coproporphyrinogen III oxidase: hemF (PPGU16_22620). Alternatively: Coproporphyrinogen III + 2 S-Adenosyl-L-methionine <=> Protoporphyrinogen IX + 2 CO2 + 2 L-Methionine + 2 5'-Deoxyadenosine (R06895, EC 1.3.98.3). Catalysed by oxygen-independent coproporphyrinogen III oxidase: hemN (PPGU16_06630).
9) Protoporphyrinogen IX => Protoporphyrin. Reaction R03222 or R09489 or R12605.
10) Protoporphyrin => Heme. Protoporphyrin + Fe2+ <=> Heme + 2 H+ (R00310, EC 4.98.1.1). Catalysed by protoporphyrin/coproporphyrin ferrochelatase: hemH (PPGU16_26430).

[NAD biosynthesis, aspartate => quinolinate => NAD (module M00115, complete in this genome)]
1) L-Aspartate => Iminoaspartate. L-Aspartate + Oxygen <=> Iminoaspartate + Hydrogen peroxide (R00481, EC 1.4.3.16). Catalysed by L-aspartate oxidase: nadB (PPGU16_06380). Alternatively: L-Aspartate + NAD+ <=> Iminoaspartate + NADH + H+ (R07410, EC 1.4.1.21). Catalysed by aspartate dehydrogenase: nadX (PPGU16_49820). Alternatively: L-Aspartate + NADP+ <=> Iminoaspartate + NADPH + H+ (R07407, EC 1.4.1.21). Catalysed by aspartate dehydrogenase: nadX.
2) Iminoaspartate => Quinolinate. Quinolinate + 2 H2O + Orthophosphate <=> Iminoaspartate + Glycerone phosphate (R04292, EC 2.5.1.72). Catalysed by quinolinate synthase: nadA (PPGU16_06360).
3) Quinolinate => Nicotinate D-ribonucleotide. Nicotinate D-ribonucleotide + Diphosphate + CO2 <=> Quinolinate + 5-Phospho-alpha-D-ribose 1-diphosphate (R03348, EC 2.4.2.19). Catalysed by nicotinate-nucleotide pyrophosphorylase (carboxylating): nadC (PPGU16_06370).
4) Nicotinate D-ribonucleotide => Deamino-NAD+. ATP + Nicotinate D-ribonucleotide <=> Diphosphate + Deamino-NAD+ (R03005, EC 2.7.7.18). Catalysed by nicotinate-nucleotide adenylyltransferase: nadD (PPGU16_22630).
5) Deamino-NAD+ => NAD+. ATP + Deamino-NAD+ + Ammonia <=> AMP + Diphosphate + NAD+ (R00189, EC 6.3.1.5). Catalysed by NAD+ synthase: nadE_2 (PPGU16_32970). Alternatively: ATP + Deamino-NAD+ + L-Glutamine + H2O <=> AMP + Diphosphate + NAD+ + L-Glutamate (R00257, EC 6.3.5.1). Catalysed by NAD+ synthase (glutamine-hydrolysing): nadE_1 (PPGU16_23610).

[Ubiquinone biosynthesis, prokaryotes, chorismate (+ polyprenyl-PP) => ubiquinol (module M00117, complete in this genome)]
1) Chorismate <=> 4-Hydroxybenzoate. 4-Hydroxybenzoate + Pyruvate <=> Chorismate (R01302, EC 4.1.3.40). Catalysed by chorismate lyase: ubiC (PPGU16_23080).
2) 4-Hydroxybenzoate + all-trans-Polyprenyl diphosphate => 4-Hydroxy-3-polyprenylbenzoate. all-trans-Polyprenyl diphosphate + 4-Hydroxybenzoate <=> 4-Hydroxy-3-polyprenylbenzoate + Diphosphate (R05000, EC 2.5.1.39). Catalysed by 4-hydroxybenzoate polyprenyltransferase: ubiA (PPGU16_26620).
3) 4-Hydroxy-3-polyprenylbenzoate => 2-Polyprenylphenol. 2-Polyprenylphenol + CO2 <=> 4-Hydroxy-3-polyprenylbenzoate (R04985, EC 4.1.1.98). Catalysed by 4-hydroxy-3-polyprenylbenzoate decarboxylase: ubiD (PPGU16_06750); flavin prenyltransferase: ubiX_1 (PPGU16_28720), ubiX_2 (PPGU16_61550).
4) 2-Polyprenylphenol => 2-Polyprenyl-6-hydroxyphenol. Reaction R08768.
5) 2-Polyprenyl-6-hydroxyphenol => 2-Polyprenyl-6-methoxyphenol. 2-Polyprenyl-6-hydroxyphenol + S-Adenosyl-L-methionine <=> 2-Polyprenyl-6-methoxyphenol + S-Adenosyl-L-homocysteine (R08769, EC 2.1.1.222). Catalysed by 2-polyprenyl-6-hydroxyphenyl methylase / 3-demethylubiquinone-9 3-methyltransferase: ubiG (PPGU16_08060).
6) 2-Polyprenyl-6-methoxyphenol => 2-Methoxy-6-all-trans-polyprenyl-1,4-benzoquinol. Reaction R12658.
7) 2-Methoxy-6-all-trans-polyprenyl-1,4-benzoquinol => 5-Methoxy-2-methyl-3-(all-trans-polyprenyl)benzene-1,4-diol. S-Adenosyl-L-methionine + 2-Methoxy-6-all-trans-polyprenyl-1,4-benzoquinol <=> S-Adenosyl-L-homocysteine + 5-Methoxy-2-methyl-3-(all-trans-polyprenyl)benzene-1,4-diol (R09737, EC 2.1.1.201). Catalysed by demethylmenaquinone methyltransferase / 2-methoxy-6-polyprenyl-1,4-benzoquinol methylase: ubiE (PPGU16_04080).
8) 5-Methoxy-2-methyl-3-(all-trans-polyprenyl)benzene-1,4-diol => 3-Demethylubiquinol. Reaction R12067.
9) 3-Demethylubiquinol => Ubiquinol. S-Adenosyl-L-methionine + 3-Demethylubiquinol <=> S-Adenosyl-L-homocysteine + Ubiquinol (R12657, EC 2.1.1.64). Catalysed by 2-polyprenyl-6-hydroxyphenyl methylase / 3-demethylubiquinone-9 3-methyltransferase: ubiG.

[Pyrimidine ribonucleotide biosynthesis, UMP => UDP/UTP,CDP/CTP (module M00052, complete in this genome)]
1) UMP <=> UDP. ATP + UMP <=> ADP + UDP (R00158, EC 2.7.4.22). Catalysed by uridylate kinase: pyrH (PPGU16_12740).
2) UDP <=> UTP. ATP + UDP <=> ADP + UTP (R00156, EC 2.7.4.6). Catalysed by nucleoside-diphosphate kinase: ndk (PPGU16_11820).
3) UTP => CTP. ATP + UTP + Ammonia <=> ADP + Orthophosphate + CTP (R00571, EC 6.3.4.2). Catalysed by CTP synthase: pyrG (PPGU16_11640). Alternatively: ATP + UTP + L-Glutamine + H2O <=> ADP + Orthophosphate + CTP + L-Glutamate (R00573, EC 6.3.4.2). Catalysed by CTP synthase: pyrG.
4) CTP <=> CDP. ATP + CDP <=> ADP + CTP (R00570, EC 2.7.4.6). Catalysed by nucleoside-diphosphate kinase: ndk.

[Coenzyme A biosynthesis, pantothenate => CoA (module M00120, complete in this genome)]
1) Pantothenate => D-4'-Phosphopantothenate. ATP + Pantothenate <=> ADP + D-4'-Phosphopantothenate (R03018, EC 2.7.1.33). Catalysed by type III pantothenate kinase: coaX (PPGU16_02580).
2) D-4'-Phosphopantothenate => (R)-4'-Phosphopantothenoyl-L-cysteine. CTP + D-4'-Phosphopantothenate + L-Cysteine <=> CMP + Diphosphate + (R)-4'-Phosphopantothenoyl-L-cysteine (R04231, EC 6.3.2.5). Catalysed by phosphopantothenoylcysteine decarboxylase / phosphopantothenate---cysteine ligase: coaBC (PPGU16_06280).
3) (R)-4'-Phosphopantothenoyl-L-cysteine => Pantetheine 4'-phosphate. (R)-4'-Phosphopantothenoyl-L-cysteine <=> Pantetheine 4'-phosphate + CO2 (R03269, EC 4.1.1.36). Catalysed by phosphopantothenoylcysteine decarboxylase / phosphopantothenate---cysteine ligase: coaBC.
4) Pantetheine 4'-phosphate => Dephospho-CoA. ATP + Pantetheine 4'-phosphate <=> Diphosphate + Dephospho-CoA (R03035, EC 2.7.7.3). Catalysed by pantetheine-phosphate adenylyltransferase: coaD (PPGU16_03430).
5) Dephospho-CoA => CoA. ATP + Dephospho-CoA <=> ADP + CoA (R00130, EC 2.7.1.24). Catalysed by dephospho-CoA kinase: coaE (PPGU16_28030).

[Biotin biosynthesis, pimeloyl-ACP/CoA => biotin (module M00123, complete in this genome)]
1) Pimeloyl-[acyl-carrier protein] => 8-Amino-7-oxononanoate. Pimeloyl-[acyl-carrier protein] + L-Alanine <=> 8-Amino-7-oxononanoate + Acyl-carrier protein + CO2 (R10124, EC 2.3.1.47). Catalysed by 8-amino-7-oxononanoate synthase: bioF (PPGU16_02240).
2) New starting compound: Pimeloyl-CoA => 8-Amino-7-oxononanoate. Pimeloyl-CoA + L-Alanine <=> 8-Amino-7-oxononanoate + CoA + CO2 (R03210, EC 2.3.1.47). Catalysed by 8-amino-7-oxononanoate synthase: bioF.
3) 8-Amino-7-oxononanoate => 7,8-Diaminononanoate. S-Adenosyl-L-methionine + 8-Amino-7-oxononanoate <=> S-Adenosyl-4-methylthio-2-oxobutanoate + 7,8-Diaminononanoate (R03231, EC 2.6.1.62). Catalysed by adenosylmethionine---8-amino-7-oxononanoate aminotransferase: bioA (PPGU16_02250).
4) 7,8-Diaminononanoate => Dethiobiotin. ATP + 7,8-Diaminononanoate + CO2 <=> ADP + Orthophosphate + Dethiobiotin (R03182, EC 6.3.3.3). Catalysed by dethiobiotin synthetase: bioD (PPGU16_02230).
5) Dethiobiotin => Biotin. Dethiobiotin + Sulfur donor + 2 S-Adenosyl-L-methionine + 2 e- + 2 H+ <=> Biotin + 2 L-Methionine + 2 5'-Deoxyadenosine (R01078, EC 2.8.1.6). Catalysed by biotin synthase: bioB (PPGU16_02220).

[Adenine ribonucleotide biosynthesis, IMP => ADP,ATP (module M00049, complete in this genome)]
1) IMP => N6-(1,2-Dicarboxyethyl)-AMP. GTP + IMP + L-Aspartate <=> GDP + Orthophosphate + N6-(1,2-Dicarboxyethyl)-AMP (R01135, EC 6.3.4.4). Catalysed by adenylosuccinate synthase: purA_1 (PPGU16_11970), purA_2 (PPGU16_38600).
2) N6-(1,2-Dicarboxyethyl)-AMP => AMP. N6-(1,2-Dicarboxyethyl)-AMP <=> Fumarate + AMP (R01083, EC 4.3.2.2). Catalysed by adenylosuccinate lyase: purB (PPGU16_27200).
3) AMP => ADP. ATP + AMP <=> 2 ADP (R00127, EC 2.7.4.3). Catalysed by adenylate kinase: adk (PPGU16_05710).
4) ADP => ATP. ATP + NDP <=> ADP + Nucleoside triphosphate (R00331, EC 2.7.4.6). Catalysed by nucleoside-diphosphate kinase: ndk.

[Pantothenate biosynthesis, valine/L-aspartate => pantothenate (module M00119, complete in this genome)]
1) L-Valine <=> 3-Methyl-2-oxobutanoic acid. L-Valine + 2-Oxoglutarate <=> 3-Methyl-2-oxobutanoic acid + L-Glutamate (R01214, EC 2.6.1.42). Catalysed by branched-chain amino acid aminotransferase: ilvE (PPGU16_04910).
2) 3-Methyl-2-oxobutanoic acid => 2-Dehydropantoate. 5,10-Methylenetetrahydrofolate + 3-Methyl-2-oxobutanoic acid + H2O <=> Tetrahydrofolate + 2-Dehydropantoate (R01226, EC 2.1.2.11). Catalysed by 3-methyl-2-oxobutanoate hydroxymethyltransferase: panB (PPGU16_26360).
3) 2-Dehydropantoate => (R)-Pantoate. Reaction R02472.
4) New starting compound: L-Aspartate => beta-Alanine. L-Aspartate <=> beta-Alanine + CO2 (R00489, EC 4.1.1.11). Catalysed by aspartate 1-decarboxylase: panD (PPGU16_23930).
5) (R)-Pantoate + beta-Alanine => Pantothenate. ATP + (R)-Pantoate + beta-Alanine <=> AMP + Diphosphate + Pantothenate (R02473, EC 6.3.2.1). Catalysed by pantoate--beta-alanine ligase: panC (PPGU16_23920).

[Lipoic acid biosynthesis, plants and bacteria, octanoyl-ACP => dihydrolipoyl-E2/H (module M00881, complete in this genome)]
1) Octanoyl-[acp] => [Lipoyl-carrier protein E2]-N6-octanoyl-L-lysine. Octanoyl-[acp] + Lipoyl-carrier protein E2 <=> [Lipoyl-carrier protein E2]-N6-octanoyl-L-lysine + Acyl-carrier protein (R12427, EC 2.3.1.181). Catalysed by lipoyl(octanoyl) transferase: lipB (PPGU16_02740).
2) [Lipoyl-carrier protein E2]-N6-octanoyl-L-lysine => Enzyme N6-(dihydrolipoyl)lysine. [Lipoyl-carrier protein E2]-N6-octanoyl-L-lysine + [Fe-S] cluster scaffold protein carrying a [4Fe-4S]2+ cluster + 2 S-Adenosyl-L-methionine + 2 Reduced [2Fe-2S] ferredoxin + 8 H+ <=> Enzyme N6-(dihydrolipoyl)lysine + [Fe-S] cluster scaffold protein + 2 Hydrogen sulfide + 4 Fe2+ + 2 L-Methionine + 2 5'-Deoxyadenosine + 2 Oxidized [2Fe-2S] ferredoxin (R12423, EC 2.8.1.8). Catalysed by lipoyl synthase: lipA_1 (PPGU16_02750), lipA_2 (PPGU16_42930).
3) From the substrate of step 1: Octanoyl-[acp] => [Glycine cleavage system H]-N6-octanoyl-L-lysine. Octanoyl-[acp] + Glycine cleavage system H <=> [Glycine cleavage system H]-N6-octanoyl-L-lysine + Acyl-carrier protein (R12428, EC 2.3.1.181). Catalysed by lipoyl(octanoyl) transferase: lipB.
4) [Glycine cleavage system H]-N6-octanoyl-L-lysine => Dihydrolipoylprotein. [Glycine cleavage system H]-N6-octanoyl-L-lysine + [Fe-S] cluster scaffold protein carrying a [4Fe-4S]2+ cluster + 2 S-Adenosyl-L-methionine + 2 Reduced [2Fe-2S] ferredoxin + 8 H+ <=> Dihydrolipoylprotein + [Fe-S] cluster scaffold protein + 2 Hydrogen sulfide + 4 Fe2+ + 2 L-Methionine + 2 5'-Deoxyadenosine + 2 Oxidized [2Fe-2S] ferredoxin (R12424, EC 2.8.1.8). Catalysed by lipoyl synthase: lipA_1, lipA_2.

[Glutathione biosynthesis, glutamate => glutathione (module M00118, complete in this genome)]
1) L-Glutamate => gamma-L-Glutamyl-L-cysteine. ATP + L-Glutamate + L-Cysteine <=> ADP + Orthophosphate + gamma-L-Glutamyl-L-cysteine (R00894, EC 6.3.2.2). Catalysed by glutamate---cysteine ligase: gshA_1 (PPGU16_02920), gshA_2 (PPGU16_32810).
2) gamma-L-Glutamyl-L-cysteine => Glutathione. ATP + gamma-L-Glutamyl-L-cysteine + Glycine <=> ADP + Orthophosphate + Glutathione (R00497, EC 6.3.2.3). Catalysed by glutathione synthase: gshB (PPGU16_02930).

[Cobalamin biosynthesis, anaerobic, uroporphyrinogen III => sirohydrochlorin => cobyrinate a,c-diamide (module M00924, partly present)]
1) Uroporphyrinogen III => Precorrin 2. 2 S-Adenosyl-L-methionine + Uroporphyrinogen III <=> 2 S-Adenosyl-L-homocysteine + Precorrin 2 (R03194, EC 2.1.1.107). Catalysed by uroporphyrin-III C-methyltransferase: PPGU16_35150.
2) Precorrin 2 => Sirohydrochlorin. Reaction R03947.
3) Sirohydrochlorin => Cobalt-sirohydrochlorin. Reaction R05807.
4) Cobalt-sirohydrochlorin => Cobalt-factor III. Cobalt-sirohydrochlorin + S-Adenosyl-L-methionine <=> Cobalt-factor III + S-Adenosyl-L-homocysteine (R05808, EC 2.1.1.151). Catalysed by precorrin-2/cobalt-factor-2 C20-methyltransferase: cobI (PPGU16_35250).
5) Cobalt-factor III => Cobalt-precorrin 4. S-Adenosyl-L-methionine + Cobalt-factor III + Reduced acceptor <=> S-Adenosyl-L-homocysteine + Cobalt-precorrin 4 + Acceptor (R11580, EC 2.1.1.272). Catalysed by cobalt-precorrin 5A hydrolase / cobalt-factor III methyltransferase / precorrin-3B C17-methyltransferase: cobJ (PPGU16_35240).
6) Cobalt-precorrin 4 => Cobalt-precorrin 5A. Cobalt-precorrin 4 + S-Adenosyl-L-methionine <=> Cobalt-precorrin 5A + S-Adenosyl-L-homocysteine (R05810, EC 2.1.1.271). Catalysed by precorrin-4/cobalt-precorrin-4 C11-methyltransferase: cobM (PPGU16_35310).
7) Cobalt-precorrin 5A => Cobalt-precorrin 5B. Cobalt-precorrin 5A + H2O <=> Cobalt-precorrin 5B + Acetaldehyde (R07772, EC 3.7.1.12). Catalysed by cobalt-precorrin 5A hydrolase / cobalt-factor III methyltransferase / precorrin-3B C17-methyltransferase: cobJ.
8) Cobalt-precorrin 5B => Cobalt-precorrin 6. Cobalt-precorrin 5B + S-Adenosyl-L-methionine <=> Cobalt-precorrin 6 + S-Adenosyl-L-homocysteine (R07773, EC 2.1.1.195). Catalysed by cobalt-precorrin-5B (C1)-methyltransferase: cbiD (PPGU16_35290).
9) Cobalt-precorrin 6 => Cobalt-dihydro-precorrin 6. Cobalt-precorrin 6 + NADH + H+ <=> Cobalt-dihydro-precorrin 6 + NAD+ (R05812, EC 1.3.1.106). Catalysed by precorrin-6A/cobalt-precorrin-6A reductase: cobK (PPGU16_35300).
10) Cobalt-dihydro-precorrin 6 => Cobalt-precorrin 7. Cobalt-dihydro-precorrin 6 + S-Adenosyl-L-methionine <=> Cobalt-precorrin 7 + S-Adenosyl-L-homocysteine + CO2 (R07774, EC 2.1.1.196). Catalysed by precorrin-6B C5,15-methyltransferase / cobalt-precorrin-6B C5,C15-methyltransferase: cobL (PPGU16_35280).
11) Cobalt-precorrin 7 => Cobalt-precorrin 8. Cobalt-precorrin 7 + S-Adenosyl-L-methionine <=> Cobalt-precorrin 8 + S-Adenosyl-L-homocysteine (R07775, EC 2.1.1.289). Catalysed by precorrin-6B C5,15-methyltransferase / cobalt-precorrin-6B C5,C15-methyltransferase: cobL.
12) Cobalt-precorrin 8 <=> Cobyrinate (R05814, EC 5.4.99.60). Catalysed by precorrin-8X/cobalt-precorrin-8 methylmutase: cobH (PPGU16_35260).
13) Cobyrinate => Cob(II)yrinate a,c diamide. Cobyrinate + 2 L-Glutamine + 2 ATP + 2 H2O <=> Cob(II)yrinate a,c diamide + 2 L-Glutamate + 2 ADP + 2 Orthophosphate (R05815, EC 6.3.5.11). Catalysed by cobyrinic acid a,c-diamide synthase: cobB_1 (PPGU16_35120).

[Pimeloyl-ACP biosynthesis, BioC-BioH pathway, malonyl-ACP => pimeloyl-ACP (module M00572, partly present)]
1) Malonyl-[acyl-carrier protein] => Malonyl-[acp] methyl ester. S-Adenosyl-L-methionine + Malonyl-[acyl-carrier protein] <=> S-Adenosyl-L-homocysteine + Malonyl-[acp] methyl ester (R09543, EC 2.1.1.197). Catalysed by malonyl-CoA O-methyltransferase: bioC (PPGU16_03070).
2) Malonyl-[acp] methyl ester => 3-Ketoglutaryl-[acp] methyl ester. Malonyl-[acp] methyl ester + Malonyl-[acyl-carrier protein] <=> 3-Ketoglutaryl-[acp] methyl ester + CO2 + Acyl-carrier protein (R10115, EC 2.3.1.179). Catalysed by 3-oxoacyl-[acyl-carrier-protein] synthase II: fabF_1 (PPGU16_07690), fabF_2 (PPGU16_09070).
3) 3-Ketoglutaryl-[acp] methyl ester => 3-Hydroxyglutaryl-[acp] methyl ester. 3-Ketoglutaryl-[acp] methyl ester + NADPH + H+ <=> 3-Hydroxyglutaryl-[acp] methyl ester + NADP+ (R10116, EC 1.1.1.100). Catalysed by 3-oxoacyl-[acyl-carrier protein] reductase: PPGU16_03750, fabG_3 (PPGU16_09050), PPGU16_61660, PPGU16_66520.
4) 3-Hydroxyglutaryl-[acp] methyl ester => Enoylglutaryl-[acp] methyl ester. 3-Hydroxyglutaryl-[acp] methyl ester <=> Enoylglutaryl-[acp] methyl ester + H2O (R10117, EC 4.2.1.59). Catalysed by 3-hydroxyacyl-[acyl-carrier-protein] dehydratase: fabZ (PPGU16_12830).
5) Enoylglutaryl-[acp] methyl ester => Glutaryl-[acp] methyl ester. Enoylglutaryl-[acp] methyl ester + NADPH + H+ <=> Glutaryl-[acp] methyl ester + NADP+ (R10118, EC 1.3.1.10). Catalysed by enoyl-[acyl-carrier protein] reductase I: fabI_1 (PPGU16_12230), fabI_2 (PPGU16_54060).
6) Glutaryl-[acp] methyl ester => 3-Ketopimeloyl-[acp] methyl ester. Glutaryl-[acp] methyl ester + Malonyl-[acyl-carrier protein] <=> 3-Ketopimeloyl-[acp] methyl ester + CO2 + Acyl-carrier protein (R10119, EC 2.3.1.179). Catalysed by 3-oxoacyl-[acyl-carrier-protein] synthase II: fabF_1, fabF_2.
7) 3-Ketopimeloyl-[acp] methyl ester => 3-Hydroxypimeloyl-[acp] methyl ester. 3-Ketopimeloyl-[acp] methyl ester + NADPH + H+ <=> 3-Hydroxypimeloyl-[acp] methyl ester + NADP+ (R10120, EC 1.1.1.100). Catalysed by 3-oxoacyl-[acyl-carrier protein] reductase: PPGU16_03750, fabG_3, PPGU16_61660, PPGU16_66520.
